ecModel (SysBioChalmers/EnzymeConstrained_humanModels): Transport (part 48 of 114)
Organism: Homo sapiens
21726 reactions and 2353 genes.
The model file names no subsystems; reactions are grouped by the subsystem or pathway that their identifiers have in BiGG, VMH, KEGG or MetaCyc, so a group may be only a fragment of its pathway.

reaction | equation | compartment | EC | gene rule | PMID
HMR_0494No3: (No3) | 0.0030259 prot_Q86UL3 [extracellular] + pmet_HMR_0494 [cytosol] -> 1-acylglycerol-3P-palmn [cytosol] + CoA [cytosol] | several | - | GPAT4 | -
HMR_0494No4: (No4) | 0.0030259 prot_Q6NUI2 [extracellular] + pmet_HMR_0494 [cytosol] -> 1-acylglycerol-3P-palmn [cytosol] + CoA [cytosol] | several | - | GPAT2 | -
HMR_0495No1: (No1) | 0.0030259 prot_Q9HCL2 [extracellular] + pmet_HMR_0495 [cytosol] -> 1-acylglycerol-3P-7-hexade [cytosol] + CoA [cytosol] | several | - | GPAM | -
HMR_0495No2: (No2) | 0.0030259 prot_Q53EU6 [extracellular] + pmet_HMR_0495 [cytosol] -> 1-acylglycerol-3P-7-hexade [cytosol] + CoA [cytosol] | several | - | GPAT3 | -
HMR_0495No3: (No3) | 0.0030259 prot_Q86UL3 [extracellular] + pmet_HMR_0495 [cytosol] -> 1-acylglycerol-3P-7-hexade [cytosol] + CoA [cytosol] | several | - | GPAT4 | -
HMR_0495No4: (No4) | 0.0030259 prot_Q6NUI2 [extracellular] + pmet_HMR_0495 [cytosol] -> 1-acylglycerol-3P-7-hexade [cytosol] + CoA [cytosol] | several | - | GPAT2 | -
HMR_0496No1: (No1) | 0.0030259 prot_Q9HCL2 [extracellular] + pmet_HMR_0496 [cytosol] -> 1-acylglycerol-3P-heptade [cytosol] + CoA [cytosol] | several | - | GPAM | -
HMR_0496No2: (No2) | 0.0030259 prot_Q53EU6 [extracellular] + pmet_HMR_0496 [cytosol] -> 1-acylglycerol-3P-heptade [cytosol] + CoA [cytosol] | several | - | GPAT3 | -
HMR_0496No3: (No3) | 0.0030259 prot_Q86UL3 [extracellular] + pmet_HMR_0496 [cytosol] -> 1-acylglycerol-3P-heptade [cytosol] + CoA [cytosol] | several | - | GPAT4 | -
HMR_0496No4: (No4) | 0.0030259 prot_Q6NUI2 [extracellular] + pmet_HMR_0496 [cytosol] -> 1-acylglycerol-3P-heptade [cytosol] + CoA [cytosol] | several | - | GPAT2 | -
HMR_0497No1: (No1) | 0.0030259 prot_Q9HCL2 [extracellular] + pmet_HMR_0497 [cytosol] -> 1-acylglycerol-3P-10-heptade [cytosol] + CoA [cytosol] | several | - | GPAM | -
HMR_0497No2: (No2) | 0.0030259 prot_Q53EU6 [extracellular] + pmet_HMR_0497 [cytosol] -> 1-acylglycerol-3P-10-heptade [cytosol] + CoA [cytosol] | several | - | GPAT3 | -
HMR_0497No3: (No3) | 0.0030259 prot_Q86UL3 [extracellular] + pmet_HMR_0497 [cytosol] -> 1-acylglycerol-3P-10-heptade [cytosol] + CoA [cytosol] | several | - | GPAT4 | -
HMR_0497No4: (No4) | 0.0030259 prot_Q6NUI2 [extracellular] + pmet_HMR_0497 [cytosol] -> 1-acylglycerol-3P-10-heptade [cytosol] + CoA [cytosol] | several | - | GPAT2 | -
HMR_0498No1: (No1) | 0.0030259 prot_Q9HCL2 [extracellular] + pmet_HMR_0498 [cytosol] -> 1-acylglycerol-3P-9-heptade [cytosol] + CoA [cytosol] | several | - | GPAM | -
HMR_0498No2: (No2) | 0.0030259 prot_Q53EU6 [extracellular] + pmet_HMR_0498 [cytosol] -> 1-acylglycerol-3P-9-heptade [cytosol] + CoA [cytosol] | several | - | GPAT3 | -
HMR_0498No3: (No3) | 0.0030259 prot_Q86UL3 [extracellular] + pmet_HMR_0498 [cytosol] -> 1-acylglycerol-3P-9-heptade [cytosol] + CoA [cytosol] | several | - | GPAT4 | -
HMR_0498No4: (No4) | 0.0030259 prot_Q6NUI2 [extracellular] + pmet_HMR_0498 [cytosol] -> 1-acylglycerol-3P-9-heptade [cytosol] + CoA [cytosol] | several | - | GPAT2 | -
HMR_0499No1: (No1) | 0.0030259 prot_Q9HCL2 [extracellular] + pmet_HMR_0499 [cytosol] -> 1-acylglycerol-3P-stea [cytosol] + CoA [cytosol] | several | - | GPAM | -
HMR_0499No2: (No2) | 0.0030259 prot_Q53EU6 [extracellular] + pmet_HMR_0499 [cytosol] -> 1-acylglycerol-3P-stea [cytosol] + CoA [cytosol] | several | - | GPAT3 | -
HMR_0499No3: (No3) | 0.0030259 prot_Q86UL3 [extracellular] + pmet_HMR_0499 [cytosol] -> 1-acylglycerol-3P-stea [cytosol] + CoA [cytosol] | several | - | GPAT4 | -
HMR_0499No4: (No4) | 0.0030259 prot_Q6NUI2 [extracellular] + pmet_HMR_0499 [cytosol] -> 1-acylglycerol-3P-stea [cytosol] + CoA [cytosol] | several | - | GPAT2 | -
HMR_0500No1: (No1) | 0.0030259 prot_Q9HCL2 [extracellular] + pmet_HMR_0500 [cytosol] -> 1-acylglycerol-3P-13-octade [cytosol] + CoA [cytosol] | several | - | GPAM | -
HMR_0500No2: (No2) | 0.0030259 prot_Q53EU6 [extracellular] + pmet_HMR_0500 [cytosol] -> 1-acylglycerol-3P-13-octade [cytosol] + CoA [cytosol] | several | - | GPAT3 | -
HMR_0500No3: (No3) | 0.0030259 prot_Q86UL3 [extracellular] + pmet_HMR_0500 [cytosol] -> 1-acylglycerol-3P-13-octade [cytosol] + CoA [cytosol] | several | - | GPAT4 | -
HMR_0500No4: (No4) | 0.0030259 prot_Q6NUI2 [extracellular] + pmet_HMR_0500 [cytosol] -> 1-acylglycerol-3P-13-octade [cytosol] + CoA [cytosol] | several | - | GPAT2 | -
HMR_0501No1: (No1) | 0.0030259 prot_Q9HCL2 [extracellular] + pmet_HMR_0501 [cytosol] -> 1-acylglycerol-3P-cis-vac [cytosol] + CoA [cytosol] | several | - | GPAM | -
HMR_0501No2: (No2) | 0.0030259 prot_Q53EU6 [extracellular] + pmet_HMR_0501 [cytosol] -> 1-acylglycerol-3P-cis-vac [cytosol] + CoA [cytosol] | several | - | GPAT3 | -
HMR_0501No3: (No3) | 0.0030259 prot_Q86UL3 [extracellular] + pmet_HMR_0501 [cytosol] -> 1-acylglycerol-3P-cis-vac [cytosol] + CoA [cytosol] | several | - | GPAT4 | -
HMR_0501No4: (No4) | 0.0030259 prot_Q6NUI2 [extracellular] + pmet_HMR_0501 [cytosol] -> 1-acylglycerol-3P-cis-vac [cytosol] + CoA [cytosol] | several | - | GPAT2 | -
HMR_0502No1: (No1) | 0.0030259 prot_Q9HCL2 [extracellular] + pmet_HMR_0502 [cytosol] -> 1-acylglycerol-3P-ol [cytosol] + CoA [cytosol] | several | - | GPAM | -
HMR_0502No2: (No2) | 0.0030259 prot_Q53EU6 [extracellular] + pmet_HMR_0502 [cytosol] -> 1-acylglycerol-3P-ol [cytosol] + CoA [cytosol] | several | - | GPAT3 | -
HMR_0502No3: (No3) | 0.0030259 prot_Q86UL3 [extracellular] + pmet_HMR_0502 [cytosol] -> 1-acylglycerol-3P-ol [cytosol] + CoA [cytosol] | several | - | GPAT4 | -
HMR_0502No4: (No4) | 0.0030259 prot_Q6NUI2 [extracellular] + pmet_HMR_0502 [cytosol] -> 1-acylglycerol-3P-ol [cytosol] + CoA [cytosol] | several | - | GPAT2 | -
HMR_0503No1: (No1) | 0.0030259 prot_Q9HCL2 [extracellular] + pmet_HMR_0503 [cytosol] -> 1-acylglycerol-3P-9-octade [cytosol] + CoA [cytosol] | several | - | GPAM | -
HMR_0503No2: (No2) | 0.0030259 prot_Q53EU6 [extracellular] + pmet_HMR_0503 [cytosol] -> 1-acylglycerol-3P-9-octade [cytosol] + CoA [cytosol] | several | - | GPAT3 | -
HMR_0503No3: (No3) | 0.0030259 prot_Q86UL3 [extracellular] + pmet_HMR_0503 [cytosol] -> 1-acylglycerol-3P-9-octade [cytosol] + CoA [cytosol] | several | - | GPAT4 | -
HMR_0503No4: (No4) | 0.0030259 prot_Q6NUI2 [extracellular] + pmet_HMR_0503 [cytosol] -> 1-acylglycerol-3P-9-octade [cytosol] + CoA [cytosol] | several | - | GPAT2 | -
HMR_0504No1: (No1) | 0.0030259 prot_Q9HCL2 [extracellular] + pmet_HMR_0504 [cytosol] -> 1-acylglycerol-3P-7-octade [cytosol] + CoA [cytosol] | several | - | GPAM | -
HMR_0504No2: (No2) | 0.0030259 prot_Q53EU6 [extracellular] + pmet_HMR_0504 [cytosol] -> 1-acylglycerol-3P-7-octade [cytosol] + CoA [cytosol] | several | - | GPAT3 | -
HMR_0504No3: (No3) | 0.0030259 prot_Q86UL3 [extracellular] + pmet_HMR_0504 [cytosol] -> 1-acylglycerol-3P-7-octade [cytosol] + CoA [cytosol] | several | - | GPAT4 | -
HMR_0504No4: (No4) | 0.0030259 prot_Q6NUI2 [extracellular] + pmet_HMR_0504 [cytosol] -> 1-acylglycerol-3P-7-octade [cytosol] + CoA [cytosol] | several | - | GPAT2 | -
HMR_0505No1: (No1) | 0.0030259 prot_Q9HCL2 [extracellular] + pmet_HMR_0505 [cytosol] -> 1-acylglycerol-3P-6,9-octa [cytosol] + CoA [cytosol] | several | - | GPAM | -
HMR_0505No2: (No2) | 0.0030259 prot_Q53EU6 [extracellular] + pmet_HMR_0505 [cytosol] -> 1-acylglycerol-3P-6,9-octa [cytosol] + CoA [cytosol] | several | - | GPAT3 | -
HMR_0505No3: (No3) | 0.0030259 prot_Q86UL3 [extracellular] + pmet_HMR_0505 [cytosol] -> 1-acylglycerol-3P-6,9-octa [cytosol] + CoA [cytosol] | several | - | GPAT4 | -
HMR_0505No4: (No4) | 0.0030259 prot_Q6NUI2 [extracellular] + pmet_HMR_0505 [cytosol] -> 1-acylglycerol-3P-6,9-octa [cytosol] + CoA [cytosol] | several | - | GPAT2 | -
HMR_0506No1: (No1) | 0.0030259 prot_Q9HCL2 [extracellular] + pmet_HMR_0506 [cytosol] -> 1-acylglycerol-3P-nanode [cytosol] + CoA [cytosol] | several | - | GPAM | -
HMR_0506No2: (No2) | 0.0030259 prot_Q53EU6 [extracellular] + pmet_HMR_0506 [cytosol] -> 1-acylglycerol-3P-nanode [cytosol] + CoA [cytosol] | several | - | GPAT3 | -
HMR_0506No3: (No3) | 0.0030259 prot_Q86UL3 [extracellular] + pmet_HMR_0506 [cytosol] -> 1-acylglycerol-3P-nanode [cytosol] + CoA [cytosol] | several | - | GPAT4 | -
HMR_0506No4: (No4) | 0.0030259 prot_Q6NUI2 [extracellular] + pmet_HMR_0506 [cytosol] -> 1-acylglycerol-3P-nanode [cytosol] + CoA [cytosol] | several | - | GPAT2 | -
HMR_0507No1: (No1) | 0.0030259 prot_Q9HCL2 [extracellular] + pmet_HMR_0507 [cytosol] -> 1-acylglycerol-3P-eico [cytosol] + CoA [cytosol] | several | - | GPAM | -
HMR_0507No2: (No2) | 0.0030259 prot_Q53EU6 [extracellular] + pmet_HMR_0507 [cytosol] -> 1-acylglycerol-3P-eico [cytosol] + CoA [cytosol] | several | - | GPAT3 | -
HMR_0507No3: (No3) | 0.0030259 prot_Q86UL3 [extracellular] + pmet_HMR_0507 [cytosol] -> 1-acylglycerol-3P-eico [cytosol] + CoA [cytosol] | several | - | GPAT4 | -
HMR_0507No4: (No4) | 0.0030259 prot_Q6NUI2 [extracellular] + pmet_HMR_0507 [cytosol] -> 1-acylglycerol-3P-eico [cytosol] + CoA [cytosol] | several | - | GPAT2 | -
HMR_0508No1: (No1) | 0.0030259 prot_Q9HCL2 [extracellular] + pmet_HMR_0508 [cytosol] -> 1-acylglycerol-3P-13-eicose [cytosol] + CoA [cytosol] | several | - | GPAM | -
HMR_0508No2: (No2) | 0.0030259 prot_Q53EU6 [extracellular] + pmet_HMR_0508 [cytosol] -> 1-acylglycerol-3P-13-eicose [cytosol] + CoA [cytosol] | several | - | GPAT3 | -
HMR_0508No3: (No3) | 0.0030259 prot_Q86UL3 [extracellular] + pmet_HMR_0508 [cytosol] -> 1-acylglycerol-3P-13-eicose [cytosol] + CoA [cytosol] | several | - | GPAT4 | -
HMR_0508No4: (No4) | 0.0030259 prot_Q6NUI2 [extracellular] + pmet_HMR_0508 [cytosol] -> 1-acylglycerol-3P-13-eicose [cytosol] + CoA [cytosol] | several | - | GPAT2 | -
HMR_0509No1: (No1) | 0.0030259 prot_Q9HCL2 [extracellular] + pmet_HMR_0509 [cytosol] -> 1-acylglycerol-3P-11-eico [cytosol] + CoA [cytosol] | several | - | GPAM | -
HMR_0509No2: (No2) | 0.0030259 prot_Q53EU6 [extracellular] + pmet_HMR_0509 [cytosol] -> 1-acylglycerol-3P-11-eico [cytosol] + CoA [cytosol] | several | - | GPAT3 | -
HMR_0509No3: (No3) | 0.0030259 prot_Q86UL3 [extracellular] + pmet_HMR_0509 [cytosol] -> 1-acylglycerol-3P-11-eico [cytosol] + CoA [cytosol] | several | - | GPAT4 | -
HMR_0509No4: (No4) | 0.0030259 prot_Q6NUI2 [extracellular] + pmet_HMR_0509 [cytosol] -> 1-acylglycerol-3P-11-eico [cytosol] + CoA [cytosol] | several | - | GPAT2 | -
HMR_0510No1: (No1) | 0.0030259 prot_Q9HCL2 [extracellular] + pmet_HMR_0510 [cytosol] -> 1-acylglycerol-3P-9-eicose [cytosol] + CoA [cytosol] | several | - | GPAM | -
HMR_0510No2: (No2) | 0.0030259 prot_Q53EU6 [extracellular] + pmet_HMR_0510 [cytosol] -> 1-acylglycerol-3P-9-eicose [cytosol] + CoA [cytosol] | several | - | GPAT3 | -
HMR_0510No3: (No3) | 0.0030259 prot_Q86UL3 [extracellular] + pmet_HMR_0510 [cytosol] -> 1-acylglycerol-3P-9-eicose [cytosol] + CoA [cytosol] | several | - | GPAT4 | -
HMR_0510No4: (No4) | 0.0030259 prot_Q6NUI2 [extracellular] + pmet_HMR_0510 [cytosol] -> 1-acylglycerol-3P-9-eicose [cytosol] + CoA [cytosol] | several | - | GPAT2 | -
HMR_0511No1: (No1) | 0.0030259 prot_Q9HCL2 [extracellular] + pmet_HMR_0511 [cytosol] -> 1-acylglycerol-3P-8,11-eico [cytosol] + CoA [cytosol] | several | - | GPAM | -
HMR_0511No2: (No2) | 0.0030259 prot_Q53EU6 [extracellular] + pmet_HMR_0511 [cytosol] -> 1-acylglycerol-3P-8,11-eico [cytosol] + CoA [cytosol] | several | - | GPAT3 | -
HMR_0511No3: (No3) | 0.0030259 prot_Q86UL3 [extracellular] + pmet_HMR_0511 [cytosol] -> 1-acylglycerol-3P-8,11-eico [cytosol] + CoA [cytosol] | several | - | GPAT4 | -
HMR_0511No4: (No4) | 0.0030259 prot_Q6NUI2 [extracellular] + pmet_HMR_0511 [cytosol] -> 1-acylglycerol-3P-8,11-eico [cytosol] + CoA [cytosol] | several | - | GPAT2 | -
HMR_0512No1: (No1) | 0.0030259 prot_Q9HCL2 [extracellular] + pmet_HMR_0512 [cytosol] -> 1-acylglycerol-3P-5,8,11-eico [cytosol] + CoA [cytosol] | several | - | GPAM | -
HMR_0512No2: (No2) | 0.0030259 prot_Q53EU6 [extracellular] + pmet_HMR_0512 [cytosol] -> 1-acylglycerol-3P-5,8,11-eico [cytosol] + CoA [cytosol] | several | - | GPAT3 | -
HMR_0512No3: (No3) | 0.0030259 prot_Q86UL3 [extracellular] + pmet_HMR_0512 [cytosol] -> 1-acylglycerol-3P-5,8,11-eico [cytosol] + CoA [cytosol] | several | - | GPAT4 | -
HMR_0512No4: (No4) | 0.0030259 prot_Q6NUI2 [extracellular] + pmet_HMR_0512 [cytosol] -> 1-acylglycerol-3P-5,8,11-eico [cytosol] + CoA [cytosol] | several | - | GPAT2 | -
HMR_0513No1: (No1) | 0.0030259 prot_Q9HCL2 [extracellular] + pmet_HMR_0513 [cytosol] -> 1-acylglycerol-3P-heneico [cytosol] + CoA [cytosol] | several | - | GPAM | -
HMR_0513No2: (No2) | 0.0030259 prot_Q53EU6 [extracellular] + pmet_HMR_0513 [cytosol] -> 1-acylglycerol-3P-heneico [cytosol] + CoA [cytosol] | several | - | GPAT3 | -
HMR_0513No3: (No3) | 0.0030259 prot_Q86UL3 [extracellular] + pmet_HMR_0513 [cytosol] -> 1-acylglycerol-3P-heneico [cytosol] + CoA [cytosol] | several | - | GPAT4 | -
HMR_0513No4: (No4) | 0.0030259 prot_Q6NUI2 [extracellular] + pmet_HMR_0513 [cytosol] -> 1-acylglycerol-3P-heneico [cytosol] + CoA [cytosol] | several | - | GPAT2 | -
HMR_0514No1: (No1) | 0.0030259 prot_Q9HCL2 [extracellular] + pmet_HMR_0514 [cytosol] -> 1-acylglycerol-3P-docosa [cytosol] + CoA [cytosol] | several | - | GPAM | -
HMR_0514No2: (No2) | 0.0030259 prot_Q53EU6 [extracellular] + pmet_HMR_0514 [cytosol] -> 1-acylglycerol-3P-docosa [cytosol] + CoA [cytosol] | several | - | GPAT3 | -
HMR_0514No3: (No3) | 0.0030259 prot_Q86UL3 [extracellular] + pmet_HMR_0514 [cytosol] -> 1-acylglycerol-3P-docosa [cytosol] + CoA [cytosol] | several | - | GPAT4 | -
HMR_0514No4: (No4) | 0.0030259 prot_Q6NUI2 [extracellular] + pmet_HMR_0514 [cytosol] -> 1-acylglycerol-3P-docosa [cytosol] + CoA [cytosol] | several | - | GPAT2 | -
HMR_0515No1: (No1) | 0.0030259 prot_Q9HCL2 [extracellular] + pmet_HMR_0515 [cytosol] -> 1-acylglycerol-3P-13-docose [cytosol] + CoA [cytosol] | several | - | GPAM | -
HMR_0515No2: (No2) | 0.0030259 prot_Q53EU6 [extracellular] + pmet_HMR_0515 [cytosol] -> 1-acylglycerol-3P-13-docose [cytosol] + CoA [cytosol] | several | - | GPAT3 | -
HMR_0515No3: (No3) | 0.0030259 prot_Q86UL3 [extracellular] + pmet_HMR_0515 [cytosol] -> 1-acylglycerol-3P-13-docose [cytosol] + CoA [cytosol] | several | - | GPAT4 | -
HMR_0515No4: (No4) | 0.0030259 prot_Q6NUI2 [extracellular] + pmet_HMR_0515 [cytosol] -> 1-acylglycerol-3P-13-docose [cytosol] + CoA [cytosol] | several | - | GPAT2 | -
HMR_0516No1: (No1) | 0.0030259 prot_Q9HCL2 [extracellular] + pmet_HMR_0516 [cytosol] -> 1-acylglycerol-3P-11-docose [cytosol] + CoA [cytosol] | several | - | GPAM | -
HMR_0516No2: (No2) | 0.0030259 prot_Q53EU6 [extracellular] + pmet_HMR_0516 [cytosol] -> 1-acylglycerol-3P-11-docose [cytosol] + CoA [cytosol] | several | - | GPAT3 | -
HMR_0516No3: (No3) | 0.0030259 prot_Q86UL3 [extracellular] + pmet_HMR_0516 [cytosol] -> 1-acylglycerol-3P-11-docose [cytosol] + CoA [cytosol] | several | - | GPAT4 | -
HMR_0516No4: (No4) | 0.0030259 prot_Q6NUI2 [extracellular] + pmet_HMR_0516 [cytosol] -> 1-acylglycerol-3P-11-docose [cytosol] + CoA [cytosol] | several | - | GPAT2 | -
HMR_0517No1: (No1) | 0.0030259 prot_Q9HCL2 [extracellular] + pmet_HMR_0517 [cytosol] -> 1-acylglycerol-3P-trico [cytosol] + CoA [cytosol] | several | - | GPAM | -
HMR_0517No2: (No2) | 0.0030259 prot_Q53EU6 [extracellular] + pmet_HMR_0517 [cytosol] -> 1-acylglycerol-3P-trico [cytosol] + CoA [cytosol] | several | - | GPAT3 | -
HMR_0517No3: (No3) | 0.0030259 prot_Q86UL3 [extracellular] + pmet_HMR_0517 [cytosol] -> 1-acylglycerol-3P-trico [cytosol] + CoA [cytosol] | several | - | GPAT4 | -
HMR_0517No4: (No4) | 0.0030259 prot_Q6NUI2 [extracellular] + pmet_HMR_0517 [cytosol] -> 1-acylglycerol-3P-trico [cytosol] + CoA [cytosol] | several | - | GPAT2 | -
HMR_0518No1: (No1) | 0.0030259 prot_Q9HCL2 [extracellular] + pmet_HMR_0518 [cytosol] -> 1-acylglycerol-3P-tetraco [cytosol] + CoA [cytosol] | several | - | GPAM | -
HMR_0518No2: (No2) | 0.0030259 prot_Q53EU6 [extracellular] + pmet_HMR_0518 [cytosol] -> 1-acylglycerol-3P-tetraco [cytosol] + CoA [cytosol] | several | - | GPAT3 | -
HMR_0518No3: (No3) | 0.0030259 prot_Q86UL3 [extracellular] + pmet_HMR_0518 [cytosol] -> 1-acylglycerol-3P-tetraco [cytosol] + CoA [cytosol] | several | - | GPAT4 | -
HMR_0518No4: (No4) | 0.0030259 prot_Q6NUI2 [extracellular] + pmet_HMR_0518 [cytosol] -> 1-acylglycerol-3P-tetraco [cytosol] + CoA [cytosol] | several | - | GPAT2 | -
HMR_0519No1: (No1) | 0.0030259 prot_Q9HCL2 [extracellular] + pmet_HMR_0519 [cytosol] -> 1-acylglycerol-3P-15-tetra [cytosol] + CoA [cytosol] | several | - | GPAM | -
HMR_0519No2: (No2) | 0.0030259 prot_Q53EU6 [extracellular] + pmet_HMR_0519 [cytosol] -> 1-acylglycerol-3P-15-tetra [cytosol] + CoA [cytosol] | several | - | GPAT3 | -
HMR_0519No3: (No3) | 0.0030259 prot_Q86UL3 [extracellular] + pmet_HMR_0519 [cytosol] -> 1-acylglycerol-3P-15-tetra [cytosol] + CoA [cytosol] | several | - | GPAT4 | -
HMR_0519No4: (No4) | 0.0030259 prot_Q6NUI2 [extracellular] + pmet_HMR_0519 [cytosol] -> 1-acylglycerol-3P-15-tetra [cytosol] + CoA [cytosol] | several | - | GPAT2 | -
HMR_0520No1: (No1) | 0.0030259 prot_Q9HCL2 [extracellular] + pmet_HMR_0520 [cytosol] -> 1-acylglycerol-3P-hexacosa [cytosol] + CoA [cytosol] | several | - | GPAM | -
HMR_0520No2: (No2) | 0.0030259 prot_Q53EU6 [extracellular] + pmet_HMR_0520 [cytosol] -> 1-acylglycerol-3P-hexacosa [cytosol] + CoA [cytosol] | several | - | GPAT3 | -
HMR_0520No3: (No3) | 0.0030259 prot_Q86UL3 [extracellular] + pmet_HMR_0520 [cytosol] -> 1-acylglycerol-3P-hexacosa [cytosol] + CoA [cytosol] | several | - | GPAT4 | -
HMR_0520No4: (No4) | 0.0030259 prot_Q6NUI2 [extracellular] + pmet_HMR_0520 [cytosol] -> 1-acylglycerol-3P-hexacosa [cytosol] + CoA [cytosol] | several | - | GPAT2 | -
HMR_0521No1: (No1) | 0.0030259 prot_Q9HCL2 [extracellular] + pmet_HMR_0521 [cytosol] -> 1-acylglycerol-3P-hexecose [cytosol] + CoA [cytosol] | several | - | GPAM | -
HMR_0521No2: (No2) | 0.0030259 prot_Q53EU6 [extracellular] + pmet_HMR_0521 [cytosol] -> 1-acylglycerol-3P-hexecose [cytosol] + CoA [cytosol] | several | - | GPAT3 | -
HMR_0521No3: (No3) | 0.0030259 prot_Q86UL3 [extracellular] + pmet_HMR_0521 [cytosol] -> 1-acylglycerol-3P-hexecose [cytosol] + CoA [cytosol] | several | - | GPAT4 | -
HMR_0521No4: (No4) | 0.0030259 prot_Q6NUI2 [extracellular] + pmet_HMR_0521 [cytosol] -> 1-acylglycerol-3P-hexecose [cytosol] + CoA [cytosol] | several | - | GPAT2 | -
HMR_0522No1: (No1) | 0.0030259 prot_Q9HCL2 [extracellular] + pmet_HMR_0522 [cytosol] -> 1-acylglycerol-3P-linolen [cytosol] + CoA [cytosol] | several | - | GPAM | -
HMR_0522No2: (No2) | 0.0030259 prot_Q53EU6 [extracellular] + pmet_HMR_0522 [cytosol] -> 1-acylglycerol-3P-linolen [cytosol] + CoA [cytosol] | several | - | GPAT3 | -
HMR_0522No3: (No3) | 0.0030259 prot_Q86UL3 [extracellular] + pmet_HMR_0522 [cytosol] -> 1-acylglycerol-3P-linolen [cytosol] + CoA [cytosol] | several | - | GPAT4 | -
HMR_0522No4: (No4) | 0.0030259 prot_Q6NUI2 [extracellular] + pmet_HMR_0522 [cytosol] -> 1-acylglycerol-3P-linolen [cytosol] + CoA [cytosol] | several | - | GPAT2 | -
HMR_0523No1: (No1) | 0.0030259 prot_Q9HCL2 [extracellular] + pmet_HMR_0523 [cytosol] -> 1-acylglycerol-3P-6,9,12,15-octa [cytosol] + CoA [cytosol] | several | - | GPAM | -
HMR_0523No2: (No2) | 0.0030259 prot_Q53EU6 [extracellular] + pmet_HMR_0523 [cytosol] -> 1-acylglycerol-3P-6,9,12,15-octa [cytosol] + CoA [cytosol] | several | - | GPAT3 | -
HMR_0523No3: (No3) | 0.0030259 prot_Q86UL3 [extracellular] + pmet_HMR_0523 [cytosol] -> 1-acylglycerol-3P-6,9,12,15-octa [cytosol] + CoA [cytosol] | several | - | GPAT4 | -
HMR_0523No4: (No4) | 0.0030259 prot_Q6NUI2 [extracellular] + pmet_HMR_0523 [cytosol] -> 1-acylglycerol-3P-6,9,12,15-octa [cytosol] + CoA [cytosol] | several | - | GPAT2 | -
HMR_0524No1: (No1) | 0.0030259 prot_Q9HCL2 [extracellular] + pmet_HMR_0524 [cytosol] -> 1-acylglycerol-3P-8,11,14,17-eico [cytosol] + CoA [cytosol] | several | - | GPAM | -
HMR_0524No2: (No2) | 0.0030259 prot_Q53EU6 [extracellular] + pmet_HMR_0524 [cytosol] -> 1-acylglycerol-3P-8,11,14,17-eico [cytosol] + CoA [cytosol] | several | - | GPAT3 | -
HMR_0524No3: (No3) | 0.0030259 prot_Q86UL3 [extracellular] + pmet_HMR_0524 [cytosol] -> 1-acylglycerol-3P-8,11,14,17-eico [cytosol] + CoA [cytosol] | several | - | GPAT4 | -
HMR_0524No4: (No4) | 0.0030259 prot_Q6NUI2 [extracellular] + pmet_HMR_0524 [cytosol] -> 1-acylglycerol-3P-8,11,14,17-eico [cytosol] + CoA [cytosol] | several | - | GPAT2 | -
HMR_0525No1: (No1) | 0.0030259 prot_Q9HCL2 [extracellular] + pmet_HMR_0525 [cytosol] -> 1-acylglycerol-3P-5,8,11,14,17-eico [cytosol] + CoA [cytosol] | several | - | GPAM | -
HMR_0525No2: (No2) | 0.0030259 prot_Q53EU6 [extracellular] + pmet_HMR_0525 [cytosol] -> 1-acylglycerol-3P-5,8,11,14,17-eico [cytosol] + CoA [cytosol] | several | - | GPAT3 | -
HMR_0525No3: (No3) | 0.0030259 prot_Q86UL3 [extracellular] + pmet_HMR_0525 [cytosol] -> 1-acylglycerol-3P-5,8,11,14,17-eico [cytosol] + CoA [cytosol] | several | - | GPAT4 | -
HMR_0525No4: (No4) | 0.0030259 prot_Q6NUI2 [extracellular] + pmet_HMR_0525 [cytosol] -> 1-acylglycerol-3P-5,8,11,14,17-eico [cytosol] + CoA [cytosol] | several | - | GPAT2 | -
HMR_0526No1: (No1) | 0.0030259 prot_Q9HCL2 [extracellular] + pmet_HMR_0526 [cytosol] -> 1-acylglycerol-3P-7,10,13,16,19-docosa [cytosol] + CoA [cytosol] | several | - | GPAM | -
HMR_0526No2: (No2) | 0.0030259 prot_Q53EU6 [extracellular] + pmet_HMR_0526 [cytosol] -> 1-acylglycerol-3P-7,10,13,16,19-docosa [cytosol] + CoA [cytosol] | several | - | GPAT3 | -
HMR_0526No3: (No3) | 0.0030259 prot_Q86UL3 [extracellular] + pmet_HMR_0526 [cytosol] -> 1-acylglycerol-3P-7,10,13,16,19-docosa [cytosol] + CoA [cytosol] | several | - | GPAT4 | -
HMR_0526No4: (No4) | 0.0030259 prot_Q6NUI2 [extracellular] + pmet_HMR_0526 [cytosol] -> 1-acylglycerol-3P-7,10,13,16,19-docosa [cytosol] + CoA [cytosol] | several | - | GPAT2 | -
HMR_0527No1: (No1) | 0.0030259 prot_Q9HCL2 [extracellular] + pmet_HMR_0527 [cytosol] -> 1-acylglycerol-3P-9,12,15,18,21-tetra [cytosol] + CoA [cytosol] | several | - | GPAM | -
HMR_0527No2: (No2) | 0.0030259 prot_Q53EU6 [extracellular] + pmet_HMR_0527 [cytosol] -> 1-acylglycerol-3P-9,12,15,18,21-tetra [cytosol] + CoA [cytosol] | several | - | GPAT3 | -
HMR_0527No3: (No3) | 0.0030259 prot_Q86UL3 [extracellular] + pmet_HMR_0527 [cytosol] -> 1-acylglycerol-3P-9,12,15,18,21-tetra [cytosol] + CoA [cytosol] | several | - | GPAT4 | -
HMR_0527No4: (No4) | 0.0030259 prot_Q6NUI2 [extracellular] + pmet_HMR_0527 [cytosol] -> 1-acylglycerol-3P-9,12,15,18,21-tetra [cytosol] + CoA [cytosol] | several | - | GPAT2 | -
HMR_0528No1: (No1) | 0.0030259 prot_Q9HCL2 [extracellular] + pmet_HMR_0528 [cytosol] -> 1-acylglycerol-3P-6,9,12,15,18,21-tetra [cytosol] + CoA [cytosol] | several | - | GPAM | -
HMR_0528No2: (No2) | 0.0030259 prot_Q53EU6 [extracellular] + pmet_HMR_0528 [cytosol] -> 1-acylglycerol-3P-6,9,12,15,18,21-tetra [cytosol] + CoA [cytosol] | several | - | GPAT3 | -
HMR_0528No3: (No3) | 0.0030259 prot_Q86UL3 [extracellular] + pmet_HMR_0528 [cytosol] -> 1-acylglycerol-3P-6,9,12,15,18,21-tetra [cytosol] + CoA [cytosol] | several | - | GPAT4 | -
HMR_0528No4: (No4) | 0.0030259 prot_Q6NUI2 [extracellular] + pmet_HMR_0528 [cytosol] -> 1-acylglycerol-3P-6,9,12,15,18,21-tetra [cytosol] + CoA [cytosol] | several | - | GPAT2 | -
HMR_0529No1: (No1) | 0.0030259 prot_Q9HCL2 [extracellular] + pmet_HMR_0529 [cytosol] -> 1-acylglycerol-3P-4,7,10,13,16,19-doco [cytosol] + CoA [cytosol] | several | - | GPAM | -
HMR_0529No2: (No2) | 0.0030259 prot_Q53EU6 [extracellular] + pmet_HMR_0529 [cytosol] -> 1-acylglycerol-3P-4,7,10,13,16,19-doco [cytosol] + CoA [cytosol] | several | - | GPAT3 | -
HMR_0529No3: (No3) | 0.0030259 prot_Q86UL3 [extracellular] + pmet_HMR_0529 [cytosol] -> 1-acylglycerol-3P-4,7,10,13,16,19-doco [cytosol] + CoA [cytosol] | several | - | GPAT4 | -
HMR_0529No4: (No4) | 0.0030259 prot_Q6NUI2 [extracellular] + pmet_HMR_0529 [cytosol] -> 1-acylglycerol-3P-4,7,10,13,16,19-doco [cytosol] + CoA [cytosol] | several | - | GPAT2 | -
HMR_0530No1: (No1) | 0.0030259 prot_Q9HCL2 [extracellular] + pmet_HMR_0530 [cytosol] -> 1-acylglycerol-3P-11,14,17-eico [cytosol] + CoA [cytosol] | several | - | GPAM | -
HMR_0530No2: (No2) | 0.0030259 prot_Q53EU6 [extracellular] + pmet_HMR_0530 [cytosol] -> 1-acylglycerol-3P-11,14,17-eico [cytosol] + CoA [cytosol] | several | - | GPAT3 | -
HMR_0530No3: (No3) | 0.0030259 prot_Q86UL3 [extracellular] + pmet_HMR_0530 [cytosol] -> 1-acylglycerol-3P-11,14,17-eico [cytosol] + CoA [cytosol] | several | - | GPAT4 | -
HMR_0530No4: (No4) | 0.0030259 prot_Q6NUI2 [extracellular] + pmet_HMR_0530 [cytosol] -> 1-acylglycerol-3P-11,14,17-eico [cytosol] + CoA [cytosol] | several | - | GPAT2 | -
HMR_0531No1: (No1) | 0.0030259 prot_Q9HCL2 [extracellular] + pmet_HMR_0531 [cytosol] -> 1-acylglycerol-3P-13,16,19-doco [cytosol] + CoA [cytosol] | several | - | GPAM | -
HMR_0531No2: (No2) | 0.0030259 prot_Q53EU6 [extracellular] + pmet_HMR_0531 [cytosol] -> 1-acylglycerol-3P-13,16,19-doco [cytosol] + CoA [cytosol] | several | - | GPAT3 | -
HMR_0531No3: (No3) | 0.0030259 prot_Q86UL3 [extracellular] + pmet_HMR_0531 [cytosol] -> 1-acylglycerol-3P-13,16,19-doco [cytosol] + CoA [cytosol] | several | - | GPAT4 | -
HMR_0531No4: (No4) | 0.0030259 prot_Q6NUI2 [extracellular] + pmet_HMR_0531 [cytosol] -> 1-acylglycerol-3P-13,16,19-doco [cytosol] + CoA [cytosol] | several | - | GPAT2 | -
HMR_0532No1: (No1) | 0.0030259 prot_Q9HCL2 [extracellular] + pmet_HMR_0532 [cytosol] -> 1-acylglycerol-3P-10,13,16,19-doco [cytosol] + CoA [cytosol] | several | - | GPAM | -
HMR_0532No2: (No2) | 0.0030259 prot_Q53EU6 [extracellular] + pmet_HMR_0532 [cytosol] -> 1-acylglycerol-3P-10,13,16,19-doco [cytosol] + CoA [cytosol] | several | - | GPAT3 | -
HMR_0532No3: (No3) | 0.0030259 prot_Q86UL3 [extracellular] + pmet_HMR_0532 [cytosol] -> 1-acylglycerol-3P-10,13,16,19-doco [cytosol] + CoA [cytosol] | several | - | GPAT4 | -
HMR_0532No4: (No4) | 0.0030259 prot_Q6NUI2 [extracellular] + pmet_HMR_0532 [cytosol] -> 1-acylglycerol-3P-10,13,16,19-doco [cytosol] + CoA [cytosol] | several | - | GPAT2 | -
HMR_0533No1: (No1) | 0.0030259 prot_Q9HCL2 [extracellular] + pmet_HMR_0533 [cytosol] -> 1-acylglycerol-3P-12,15,18,21-tetra [cytosol] + CoA [cytosol] | several | - | GPAM | -
HMR_0533No2: (No2) | 0.0030259 prot_Q53EU6 [extracellular] + pmet_HMR_0533 [cytosol] -> 1-acylglycerol-3P-12,15,18,21-tetra [cytosol] + CoA [cytosol] | several | - | GPAT3 | -
HMR_0533No3: (No3) | 0.0030259 prot_Q86UL3 [extracellular] + pmet_HMR_0533 [cytosol] -> 1-acylglycerol-3P-12,15,18,21-tetra [cytosol] + CoA [cytosol] | several | - | GPAT4 | -
HMR_0533No4: (No4) | 0.0030259 prot_Q6NUI2 [extracellular] + pmet_HMR_0533 [cytosol] -> 1-acylglycerol-3P-12,15,18,21-tetra [cytosol] + CoA [cytosol] | several | - | GPAT2 | -
HMR_0534No1: (No1) | 0.0030259 prot_Q9HCL2 [extracellular] + pmet_HMR_0534 [cytosol] -> 1-acylglycerol-3P-lin [cytosol] + CoA [cytosol] | several | - | GPAM | -
HMR_0534No2: (No2) | 0.0030259 prot_Q53EU6 [extracellular] + pmet_HMR_0534 [cytosol] -> 1-acylglycerol-3P-lin [cytosol] + CoA [cytosol] | several | - | GPAT3 | -
HMR_0534No3: (No3) | 0.0030259 prot_Q86UL3 [extracellular] + pmet_HMR_0534 [cytosol] -> 1-acylglycerol-3P-lin [cytosol] + CoA [cytosol] | several | - | GPAT4 | -
HMR_0534No4: (No4) | 0.0030259 prot_Q6NUI2 [extracellular] + pmet_HMR_0534 [cytosol] -> 1-acylglycerol-3P-lin [cytosol] + CoA [cytosol] | several | - | GPAT2 | -
HMR_0535No1: (No1) | 0.0030259 prot_Q9HCL2 [extracellular] + pmet_HMR_0535 [cytosol] -> 1-acylglycerol-3P-gamma-lin [cytosol] + CoA [cytosol] | several | - | GPAM | -
HMR_0535No2: (No2) | 0.0030259 prot_Q53EU6 [extracellular] + pmet_HMR_0535 [cytosol] -> 1-acylglycerol-3P-gamma-lin [cytosol] + CoA [cytosol] | several | - | GPAT3 | -
HMR_0535No3: (No3) | 0.0030259 prot_Q86UL3 [extracellular] + pmet_HMR_0535 [cytosol] -> 1-acylglycerol-3P-gamma-lin [cytosol] + CoA [cytosol] | several | - | GPAT4 | -
HMR_0535No4: (No4) | 0.0030259 prot_Q6NUI2 [extracellular] + pmet_HMR_0535 [cytosol] -> 1-acylglycerol-3P-gamma-lin [cytosol] + CoA [cytosol] | several | - | GPAT2 | -
HMR_0536No1: (No1) | 0.0030259 prot_Q9HCL2 [extracellular] + pmet_HMR_0536 [cytosol] -> 1-acylglycerol-3P-dihomo-gamma [cytosol] + CoA [cytosol] | several | - | GPAM | -
HMR_0536No2: (No2) | 0.0030259 prot_Q53EU6 [extracellular] + pmet_HMR_0536 [cytosol] -> 1-acylglycerol-3P-dihomo-gamma [cytosol] + CoA [cytosol] | several | - | GPAT3 | -
HMR_0536No3: (No3) | 0.0030259 prot_Q86UL3 [extracellular] + pmet_HMR_0536 [cytosol] -> 1-acylglycerol-3P-dihomo-gamma [cytosol] + CoA [cytosol] | several | - | GPAT4 | -
HMR_0536No4: (No4) | 0.0030259 prot_Q6NUI2 [extracellular] + pmet_HMR_0536 [cytosol] -> 1-acylglycerol-3P-dihomo-gamma [cytosol] + CoA [cytosol] | several | - | GPAT2 | -
HMR_0537No1: (No1) | 0.0030259 prot_Q9HCL2 [extracellular] + pmet_HMR_0537 [cytosol] -> 1-acylglycerol-3P-arach [cytosol] + CoA [cytosol] | several | - | GPAM | -
HMR_0537No2: (No2) | 0.0030259 prot_Q53EU6 [extracellular] + pmet_HMR_0537 [cytosol] -> 1-acylglycerol-3P-arach [cytosol] + CoA [cytosol] | several | - | GPAT3 | -
HMR_0537No3: (No3) | 0.0030259 prot_Q86UL3 [extracellular] + pmet_HMR_0537 [cytosol] -> 1-acylglycerol-3P-arach [cytosol] + CoA [cytosol] | several | - | GPAT4 | -
HMR_0537No4: (No4) | 0.0030259 prot_Q6NUI2 [extracellular] + pmet_HMR_0537 [cytosol] -> 1-acylglycerol-3P-arach [cytosol] + CoA [cytosol] | several | - | GPAT2 | -
HMR_0538No1: (No1) | 0.0030259 prot_Q9HCL2 [extracellular] + pmet_HMR_0538 [cytosol] -> 1-acylglycerol-3P-7,10,13,16-docosa [cytosol] + CoA [cytosol] | several | - | GPAM | -
HMR_0538No2: (No2) | 0.0030259 prot_Q53EU6 [extracellular] + pmet_HMR_0538 [cytosol] -> 1-acylglycerol-3P-7,10,13,16-docosa [cytosol] + CoA [cytosol] | several | - | GPAT3 | -
HMR_0538No3: (No3) | 0.0030259 prot_Q86UL3 [extracellular] + pmet_HMR_0538 [cytosol] -> 1-acylglycerol-3P-7,10,13,16-docosa [cytosol] + CoA [cytosol] | several | - | GPAT4 | -
HMR_0538No4: (No4) | 0.0030259 prot_Q6NUI2 [extracellular] + pmet_HMR_0538 [cytosol] -> 1-acylglycerol-3P-7,10,13,16-docosa [cytosol] + CoA [cytosol] | several | - | GPAT2 | -
HMR_0539No1: (No1) | 0.0030259 prot_Q9HCL2 [extracellular] + pmet_HMR_0539 [cytosol] -> 1-acylglycerol-3P-9,12,15,18-tetraco [cytosol] + CoA [cytosol] | several | - | GPAM | -
HMR_0539No2: (No2) | 0.0030259 prot_Q53EU6 [extracellular] + pmet_HMR_0539 [cytosol] -> 1-acylglycerol-3P-9,12,15,18-tetraco [cytosol] + CoA [cytosol] | several | - | GPAT3 | -
HMR_0539No3: (No3) | 0.0030259 prot_Q86UL3 [extracellular] + pmet_HMR_0539 [cytosol] -> 1-acylglycerol-3P-9,12,15,18-tetraco [cytosol] + CoA [cytosol] | several | - | GPAT4 | -
HMR_0539No4: (No4) | 0.0030259 prot_Q6NUI2 [extracellular] + pmet_HMR_0539 [cytosol] -> 1-acylglycerol-3P-9,12,15,18-tetraco [cytosol] + CoA [cytosol] | several | - | GPAT2 | -
HMR_0541No1: (No1) | 0.0030259 prot_Q9HCL2 [extracellular] + pmet_HMR_0541 [cytosol] -> 1-acylglycerol-3P-4,7,10,13,16-docosa [cytosol] + CoA [cytosol] | several | - | GPAM | -
HMR_0541No2: (No2) | 0.0030259 prot_Q53EU6 [extracellular] + pmet_HMR_0541 [cytosol] -> 1-acylglycerol-3P-4,7,10,13,16-docosa [cytosol] + CoA [cytosol] | several | - | GPAT3 | -
HMR_0541No3: (No3) | 0.0030259 prot_Q86UL3 [extracellular] + pmet_HMR_0541 [cytosol] -> 1-acylglycerol-3P-4,7,10,13,16-docosa [cytosol] + CoA [cytosol] | several | - | GPAT4 | -
HMR_0541No4: (No4) | 0.0030259 prot_Q6NUI2 [extracellular] + pmet_HMR_0541 [cytosol] -> 1-acylglycerol-3P-4,7,10,13,16-docosa [cytosol] + CoA [cytosol] | several | - | GPAT2 | -
HMR_0542No1: (No1) | 0.0030259 prot_Q9HCL2 [extracellular] + pmet_HMR_0542 [cytosol] -> 1-acylglycerol-3P-11,14-eicosa [cytosol] + CoA [cytosol] | several | - | GPAM | -
HMR_0542No2: (No2) | 0.0030259 prot_Q53EU6 [extracellular] + pmet_HMR_0542 [cytosol] -> 1-acylglycerol-3P-11,14-eicosa [cytosol] + CoA [cytosol] | several | - | GPAT3 | -
HMR_0542No3: (No3) | 0.0030259 prot_Q86UL3 [extracellular] + pmet_HMR_0542 [cytosol] -> 1-acylglycerol-3P-11,14-eicosa [cytosol] + CoA [cytosol] | several | - | GPAT4 | -
HMR_0542No4: (No4) | 0.0030259 prot_Q6NUI2 [extracellular] + pmet_HMR_0542 [cytosol] -> 1-acylglycerol-3P-11,14-eicosa [cytosol] + CoA [cytosol] | several | - | GPAT2 | -
HMR_0543No1: (No1) | 0.0030259 prot_Q9HCL2 [extracellular] + pmet_HMR_0543 [cytosol] -> 1-acylglycerol-3P-13,16-docosa [cytosol] + CoA [cytosol] | several | - | GPAM | -
HMR_0543No2: (No2) | 0.0030259 prot_Q53EU6 [extracellular] + pmet_HMR_0543 [cytosol] -> 1-acylglycerol-3P-13,16-docosa [cytosol] + CoA [cytosol] | several | - | GPAT3 | -
HMR_0543No3: (No3) | 0.0030259 prot_Q86UL3 [extracellular] + pmet_HMR_0543 [cytosol] -> 1-acylglycerol-3P-13,16-docosa [cytosol] + CoA [cytosol] | several | - | GPAT4 | -
HMR_0543No4: (No4) | 0.0030259 prot_Q6NUI2 [extracellular] + pmet_HMR_0543 [cytosol] -> 1-acylglycerol-3P-13,16-docosa [cytosol] + CoA [cytosol] | several | - | GPAT2 | -
HMR_0544No1: (No1) | 0.0030259 prot_Q9HCL2 [extracellular] + pmet_HMR_0544 [cytosol] -> 1-acylglycerol-3P-10,13,16-docosa [cytosol] + CoA [cytosol] | several | - | GPAM | -
HMR_0544No2: (No2) | 0.0030259 prot_Q53EU6 [extracellular] + pmet_HMR_0544 [cytosol] -> 1-acylglycerol-3P-10,13,16-docosa [cytosol] + CoA [cytosol] | several | - | GPAT3 | -
HMR_0544No3: (No3) | 0.0030259 prot_Q86UL3 [extracellular] + pmet_HMR_0544 [cytosol] -> 1-acylglycerol-3P-10,13,16-docosa [cytosol] + CoA [cytosol] | several | - | GPAT4 | -
HMR_0544No4: (No4) | 0.0030259 prot_Q6NUI2 [extracellular] + pmet_HMR_0544 [cytosol] -> 1-acylglycerol-3P-10,13,16-docosa [cytosol] + CoA [cytosol] | several | - | GPAT2 | -
HMR_0588No1: (No1) | pmet_HMR_0588 [cytosol] + 1.41723e-07 prot_Q8WTS1 [extracellular] -> CoA [cytosol] + phosphatidate-LD-TAG pool [cytosol] | several | - | ABHD5 | -
HMR_0588No2: (No2) | pmet_HMR_0588 [cytosol] + 1.41723e-07 prot_Q9NRZ5 [extracellular] -> CoA [cytosol] + phosphatidate-LD-TAG pool [cytosol] | several | - | AGPAT4 | -
HMR_0588No3: (No3) | 1.41723e-07 prot_Q6ZWT7 [extracellular] + pmet_HMR_0588 [cytosol] -> CoA [cytosol] + phosphatidate-LD-TAG pool [cytosol] | several | - | MBOAT2 | -
HMR_0588No4: (No4) | pmet_HMR_0588 [cytosol] + 1.41723e-07 prot_Q9NUQ2 [extracellular] -> CoA [cytosol] + phosphatidate-LD-TAG pool [cytosol] | several | - | AGPAT5 | -
HMR_0588No5: (No5) | pmet_HMR_0588 [cytosol] + 1.41723e-07 prot_Q9NRZ7 [extracellular] -> CoA [cytosol] + phosphatidate-LD-TAG pool [cytosol] | several | - | AGPAT3 | -
HMR_0588No6: (No6) | pmet_HMR_0588 [cytosol] + 1.41723e-07 prot_O15120 [extracellular] -> CoA [cytosol] + phosphatidate-LD-TAG pool [cytosol] | several | - | AGPAT2 | -
HMR_0588No7: (No7) | 1.41723e-07 prot_Q6ZNC8 [extracellular] + pmet_HMR_0588 [cytosol] -> CoA [cytosol] + phosphatidate-LD-TAG pool [cytosol] | several | - | MBOAT1 | -
HMR_0588No8: (No8) | 1.41723e-07 prot_Q6UWP7 [extracellular] + pmet_HMR_0588 [cytosol] -> CoA [cytosol] + phosphatidate-LD-TAG pool [cytosol] | several | - | LCLAT1 | -
HMR_0588No9: (No9) | pmet_HMR_0588 [cytosol] + 1.41723e-07 prot_Q99943 [extracellular] -> CoA [cytosol] + phosphatidate-LD-TAG pool [cytosol] | several | - | AGPAT1 | -
HMR_0596No1: (No1) | 7.84683e-07 prot_O14494 [extracellular] + pmet_HMR_0596 [cytosol] -> 1,2-diacylglycerol-LD-TAG pool [cytosol] + Pi [cytosol] | several | - | PLPP1 | -
HMR_0596No2: (No2) | 7.84683e-07 prot_Q92539 [extracellular] + pmet_HMR_0596 [cytosol] -> 1,2-diacylglycerol-LD-TAG pool [cytosol] + Pi [cytosol] | several | - | LPIN2 | -
HMR_0596No3: (No3) | 7.84683e-07 prot_Q96GM1 [extracellular] + pmet_HMR_0596 [cytosol] -> 1,2-diacylglycerol-LD-TAG pool [cytosol] + Pi [cytosol] | several | - | PLPPR2 | -
HMR_0596No4: (No4) | 7.84683e-07 prot_Q7Z2D5 [extracellular] + pmet_HMR_0596 [cytosol] -> 1,2-diacylglycerol-LD-TAG pool [cytosol] + Pi [cytosol] | several | - | PLPPR4 | -
HMR_0596No5: (No5) | 7.84683e-07 prot_Q6T4P5 [extracellular] + pmet_HMR_0596 [cytosol] -> 1,2-diacylglycerol-LD-TAG pool [cytosol] + Pi [cytosol] | several | - | PLPPR3 | -
HMR_0596No6: (No6) | 7.84683e-07 prot_Q9BQK8 [extracellular] + pmet_HMR_0596 [cytosol] -> 1,2-diacylglycerol-LD-TAG pool [cytosol] + Pi [cytosol] | several | - | LPIN3 | -
HMR_0596No7: (No7) | 7.84683e-07 prot_Q14693 [extracellular] + pmet_HMR_0596 [cytosol] -> 1,2-diacylglycerol-LD-TAG pool [cytosol] + Pi [cytosol] | several | - | LPIN1 | -
HMR_0596No8: (No8) | 7.84683e-07 prot_O43688 [extracellular] + pmet_HMR_0596 [cytosol] -> 1,2-diacylglycerol-LD-TAG pool [cytosol] + Pi [cytosol] | several | - | PLPP2 | -
HMR_0596No9: (No9) | 7.84683e-07 prot_Q8NEB5 [extracellular] + pmet_HMR_0596 [cytosol] -> 1,2-diacylglycerol-LD-TAG pool [cytosol] + Pi [cytosol] | several | - | PLPP5 | -
HMR_0596No10: (No10) | 7.84683e-07 prot_O14495 [extracellular] + pmet_HMR_0596 [cytosol] -> 1,2-diacylglycerol-LD-TAG pool [cytosol] + Pi [cytosol] | several | - | PLPP3 | -
HMR_0596No11: (No11) | 7.84683e-07 prot_Q5VZY2 [extracellular] + pmet_HMR_0596 [cytosol] -> 1,2-diacylglycerol-LD-TAG pool [cytosol] + Pi [cytosol] | several | - | PLPP4 | -
HMR_5254No1: (No1) | pmet_HMR_5254 [lysosome] + 1.32749e-08 prot_O15496 [extracellular] -> 2-lysolecithin pool [lysosome] + fatty acid-LD-PC pool [lysosome] | several | - | PLA2G10 | -
HMR_5254No2: (No2) | pmet_HMR_5254 [lysosome] + 1.32749e-08 prot_Q9NZ20 [extracellular] -> 2-lysolecithin pool [lysosome] + fatty acid-LD-PC pool [lysosome] | several | - | PLA2G3 | -
HMR_5254No3: (No3) | pmet_HMR_5254 [lysosome] + 1.32749e-08 prot_Q9UP65 [extracellular] -> 2-lysolecithin pool [lysosome] + fatty acid-LD-PC pool [lysosome] | several | - | PLA2G4C | -
HMR_5254No4: (No4) | pmet_HMR_5254 [lysosome] + 1.32749e-08 prot_P47712 [extracellular] -> 2-lysolecithin pool [lysosome] + fatty acid-LD-PC pool [lysosome] | several | - | PLA2G4A | -
HMR_5254No5: (No5) | pmet_HMR_5254 [lysosome] + 1.32749e-08 prot_Q9UNK4 [extracellular] -> 2-lysolecithin pool [lysosome] + fatty acid-LD-PC pool [lysosome] | several | - | PLA2G2D | -